Valine, leucine and isoleucine biosynthesis in an organism or community that the file does not name
Subsystem of 2014_05_13_model (marichards/methanococcus), a genome-scale metabolic model of an organism or community that the file does not name. It holds 9 reactions and 8 genes.
The model file names no subsystems; reactions are grouped by the subsystem or pathway that their identifiers have in BiGG, VMH, KEGG or MetaCyc, so a group may be only a fragment of its pathway.

1. 3-Carboxy-3-hydroxy-4-methylpentanoate 3-methyl-2-oxobutanoate-lyase, EC 2.3.3.13, 4.1.3.12
   Acetyl-CoA + H2O + 3-Methyl-2-oxobutanoate → H + CoA + 2-Isopropylmalate  (cytosol)
   Genes: mmp1063

2. 2-Isopropylmalate hydro-lyase, EC 4.2.1.33
   2-Isopropylmalate ⇌ H2O + 2-Isopropylmaleate  (cytosol)
   Genes: mmp136 or mmp1149

3. 3-Isopropylmalate hydro-lyase, EC 4.2.1.33
   3-Isopropylmalate ⇌ H2O + 2-Isopropylmaleate  (cytosol)
   Genes: mmp01149 and mmp0136

4. (R)-2,3-Dihydroxy-3-methylpentanoate hydro-lyase, EC 4.2.1.9
   2_3-Dihydroxy-3-methylvalerate → H2O + 3MOP  (cytosol)
   Genes: mmp0318

5. 3-Isopropylmalate:NAD+ oxidoreductase, EC 1.1.1.85
   NAD + 3-Isopropylmalate ⇌ H + NADH + 2-isopropyl-3-oxosuccinate  (cytosol)
   Genes: mmp0539

6. 2-Oxo-4-methyl-3-carboxypentanoate decarboxylation
   H + 2-isopropyl-3-oxosuccinate → CO2 + 4MOP  (cytosol)

7. (R)-2,3-Dihydroxy-3-methylpentanoate:NADP+ oxidoreductase, EC 1.1.1.86
   NADP + 2_3-Dihydroxy-3-methylvalerate ⇌ H + NADPH + R-3-Hydroxy-3-methyl-2-oxopentanoate  (cytosol)
   Genes: mmp0654

8. (S)-2-Aceto-2-hydroxybutanoate:NADP+ oxidoreductase (isomerizing), EC 1.1.1.86, 5.4.99.3
   2-Aceto-2-hydroxybutanoate ⇌ R-3-Hydroxy-3-methyl-2-oxopentanoate  (cytosol)
   Genes: mmp0654

9. (R)-2,3-Dihydroxy-3-methylbutanoate:NADP+ oxidoreductase, EC 1.1.1.86
   NADP + 2_3-Dihydroxy-isovalerate ⇌ H + NADPH + 2-Oxo-3-hydroxyisovalerate  (cytosol)
   Genes: mmp0654

Genes: mmp1063, mmp0318, mmp0539, mmp0654, mmp136, mmp1149, mmp01149, mmp0136